Limosilactobacillus_vaginalis_MAG_02_testmultiplegenomes (TheMEMOLab/SalmonMicrobialGenomeAtlas_SMGA): Purine catabolism
Organism: Limosilactobacillus vaginalis
5 reactions and 5 genes.

1. Adenosine Deaminase, EC 3.5.4.4
   Adenosine + H2O + H+ -> Inosine + Ammonium  (cytosol)
   Genes: Limosilactobacillus_vaginalis_MAG_02__testmultiplegenomes.RAST.CDS.241

2. R06605 (unclear reaction, KEGG)
   5-Hydroxy-2-oxo-4-ureido-2,5-dihydro-1H-imidazole-5-carboxylate + H+ -> (R)-Allantoin + CO2  (cytosol)

3. 5-Nucleotidase (IMP), EC 3.1.3.5, 3.1.3.99
   H2O + IMP -> Inosine + phosphate  (cytosol)
   Genes: Limosilactobacillus_vaginalis_MAG_02__testmultiplegenomes.RAST.CDS.692 or Limosilactobacillus_vaginalis_MAG_02__testmultiplegenomes.RAST.CDS.905

4. RE3352C
   5-Hydroxyisourate + H2O <-> Allantoin + CO2  (cytosol)

5. Xanthine phosphoribosyltransferase, reversible
   Diphosphate + Xanthosine 5-phosphate <-> 5-Phospho-alpha-D-ribose 1-diphosphate + Xanthine  (cytosol)
   Genes: Limosilactobacillus_vaginalis_MAG_02__testmultiplegenomes.RAST.CDS.835 or Limosilactobacillus_vaginalis_MAG_02__testmultiplegenomes.RAST.CDS.976